Aminobenzoate degradation in Syntrophus aciditrophicus (strain SB)
Subsystem of Path2Models BMID000000140241, a genome-scale metabolic model of Syntrophus aciditrophicus (strain SB). It holds 6 reactions and 11 genes.
The model assigns no subsystems; reactions are grouped by the KEGG pathway of their KEGG reaction, so a group may be only a fragment of its pathway. Arrows are two-way because the pipeline did not curate directions.

1. Benzoyl phosphate phosphohydrolase (MNXR59251_i), EC 3.6.1.7
   H2O + Benzoyl phosphate <-> 2 H(+) + benzoate + phosphate  (intracellular)
   Genes: SYN_02936
   KEGG R01421

2. benzoate:CoA ligase (AMP-forming) (MNXR9744_i), EC 6.2.1.25
   diphosphate(3-) + AMP + benzoyl-CoA <-> CoA + benzoate + ATP  (intracellular)
   Genes: SYN_02896 or SYN_02898 or MetaCyc_GHXT_826_MONOMER or MetaCyc_GHXT_828_MONOMER
   KEGG R01422

3. (S)-3-Hydroxybutanoyl-CoA hydro-lyase (MNXR1863_i), EC 4.2.1.-, 4.2.1.116, 4.2.1.17, 4.2.1.55
   H2O + crotonoyl-CoA(4-) <-> (S)-3-hydroxybutanoyl-CoA(4-)  (intracellular)
   Genes: SYN_01309 or MetaCyc_GHXT_1961_MONOMER or MetaCyc_GHXT_3075_MONOMER or MetaCyc_GHXT_3076_MONOMER
   KEGG R03026

4. anthranilyl-CoA,NADH:oxygen oxidoreductase (de-aromatizing) (MNXR56763_i), EC 1.14.13.40
   H2O + 2 NADP(+) + 2-Amino-5-oxo-cyclohex-1-enecarboxy-CoA <-> H(+) + anthraniloyl-CoA(4-) + dioxygen + 2 NADPH  (intracellular)
   KEGG R03999

5. Anthranilate:CoA ligase (AMP-forming) (MNXR8589_i), EC 6.2.1.32
   diphosphate(3-) + anthraniloyl-CoA(4-) + AMP <-> CoA + anthranilate + ATP  (intracellular)
   Genes: SYN_02417 or MetaCyc_GHXT_2909_MONOMER
   KEGG R00982

6. R05585 (MNXR16212_i), EC 1.4.-.-
   2 H(+) + anthraniloyl-CoA(4-) <-> NH4(+) + benzoyl-CoA  (intracellular)
   KEGG R05585